One subsystem of C_beijerinckii_791 (DriesClose/Validation-PaRMMoSaHN), a genome-scale metabolic model of an organism or community that the file does not name: 47 reactions and 1 gene.

1. Butanoate:CoA ligase (AMP-forming), EC 6.2.1.3
   ATP + CoA + Butyrate -> PPi + H+ + AMP + Butyryl-CoA  (cytosol)
   Genes: HFBJIN_10905
   KEGG R01176; MetaNetX MNXR106852

2. FACOAL140(ISO), EC 6.2.1.3
   ATP + CoA + fa1 -> PPi + AMP + fa1coa  (cytosol)
   Genes: HFBJIN_10905

3. FACOAL150(anteiso), EC 6.2.1.3
   ATP + CoA + fa4 -> PPi + AMP + fa4coa  (cytosol)
   Genes: HFBJIN_10905

4. FACOAL150(ISO), EC 6.2.1.3
   ATP + CoA + fa3 -> PPi + AMP + fa3coa  (cytosol)
   Genes: HFBJIN_10905

5. FACOAL160(ISO), EC 6.2.1.3
   ATP + CoA + fa6 -> PPi + AMP + fa6coa  (cytosol)
   Genes: HFBJIN_10905

6. FACOAL170(anteiso), EC 6.2.1.3
   ATP + CoA + fa12 -> PPi + AMP + fa12coa  (cytosol)
   Genes: HFBJIN_10905

7. FACOAL170(ISO), EC 6.2.1.3
   ATP + CoA + fa11 -> PPi + AMP + fa11coa  (cytosol)
   Genes: HFBJIN_10905

8. fatty-acid-CoA ligase (decanoate transport via vectoral Co-A coupling), EC 6.2.1.3
   ATP [cytosol] + CoA [cytosol] + H+ [extracellular space] + Decanoate [extracellular space] -> PPi [cytosol] + 2 H+ [cytosol] + AMP [cytosol] + Decanoyl-CoA [cytosol]
   Genes: HFBJIN_10905

9. decanoyl-CoA hydrolase, EC 3.1.2.2
   H2O + Decanoyl-CoA -> H+ + CoA + Decanoate  (cytosol)
   MetaNetX MNXR122908

10. fatty-acid--CoA ligase (decanoate), peroxisomal, EC 6.2.1.3
   ATP + CoA + Decanoate -> PPi + H+ + AMP + Decanoyl-CoA  (cytosol)
   Genes: HFBJIN_10905
   MetaNetX MNXR118203

11. fatty-acid-CoA ligase (dodecanoate transport via vectoral Co-A coupling), EC 6.2.1.3
   ATP [cytosol] + CoA [cytosol] + H+ [extracellular space] + ddca [extracellular space] -> PPi [cytosol] + 2 H+ [cytosol] + AMP [cytosol] + Lauroyl-CoA [cytosol]
   Genes: HFBJIN_10905

12. lauroyl-CoA hydrolase, EC 3.1.2.2
   H2O + Lauroyl-CoA -> H+ + CoA + ddca  (cytosol)
   MetaNetX MNXR122907

13. acyl-coenzyme A ligase, EC 6.2.1.3
   ATP + CoA + ddca -> PPi + H+ + AMP + Lauroyl-CoA  (cytosol)
   Genes: HFBJIN_10905
   MetaNetX MNXR120051

14. fatty-acid-CoA ligase (tetradecanoate transport via vectoral Co-A coupling), EC 6.2.1.3
   ATP [cytosol] + CoA [cytosol] + H+ [extracellular space] + Myristic acid [extracellular space] -> PPi [cytosol] + 2 H+ [cytosol] + AMP [cytosol] + Myristoyl-CoA [cytosol]
   Genes: HFBJIN_10905

15. myristoyl-CoA hydrolase, EC 3.1.2.2
   H2O + Myristoyl-CoA -> H+ + CoA + Myristic acid  (cytosol)
   MetaNetX MNXR122906

16. acyl-coenzyme A ligase, EC 6.2.1.3
   ATP + CoA + Myristic acid -> PPi + H+ + AMP + Myristoyl-CoA  (cytosol)
   Genes: HFBJIN_10905

17. fatty-acid-CoA ligase (tetradecenoate transport via vectoral Co-A coupling), EC 6.2.1.3
   ATP [cytosol] + CoA [cytosol] + H+ [extracellular space] + tetradecenoate [extracellular space] -> PPi [cytosol] + H+ [cytosol] + AMP [cytosol] + Tetradecenoyl-CoA [cytosol]
   Genes: HFBJIN_10905

18. fatty-acid-CoA ligase (hexadecanoate transport via vectoral Co-A coupling), EC 6.2.1.3
   ATP [cytosol] + CoA [cytosol] + H+ [extracellular space] + Palmitate [extracellular space] -> PPi [cytosol] + 2 H+ [cytosol] + AMP [cytosol] + Palmitoyl-CoA [cytosol]
   Genes: HFBJIN_10905

19. Palmitoyl-CoA hydrolase, EC 3.1.2.2
   H2O + Palmitoyl-CoA -> H+ + CoA + Palmitate  (cytosol)
   KEGG R01274; MetaNetX MNXR99131

20. Palmitate:CoA ligase (AMP-forming), EC 6.2.1.3
   ATP + CoA + Palmitate -> PPi + H+ + AMP + Palmitoyl-CoA  (cytosol)
   Genes: HFBJIN_10905
   KEGG R01280; MetaNetX MNXR99153

21. fatty-acid-CoA ligase (hexadecenoate transport via vectoral Co-A coupling), EC 6.2.1.3
   ATP [cytosol] + CoA [cytosol] + H+ [extracellular space] + hexadecenoate [extracellular space] -> PPi [cytosol] + H+ [cytosol] + AMP [cytosol] + Hexadecenoyl-CoA [cytosol]
   Genes: HFBJIN_10905

22. fatty-acid-CoA ligase (octadecanoate transport via vectoral Co-A coupling), EC 6.2.1.3
   ATP [cytosol] + CoA [cytosol] + H+ [extracellular space] + ocdca [extracellular space] -> PPi [cytosol] + 2 H+ [cytosol] + AMP [cytosol] + strcoa [cytosol]
   Genes: HFBJIN_10905

23. Stearoyl-CoA hydrolase, EC 3.1.2.2
   H2O + strcoa -> H+ + CoA + ocdca  (cytosol)
   KEGG R08174; MetaNetX MNXR99133

24. acyl-coenzyme A ligase, EC 6.2.1.3
   ATP + CoA + ocdca -> PPi + H+ + AMP + strcoa  (cytosol)
   Genes: HFBJIN_10905
   MetaNetX MNXR99164

25. fatty-acid-CoA ligase (octadecenoate transport via vectoral Co-A coupling), EC 6.2.1.3
   ATP [cytosol] + CoA [cytosol] + H+ [extracellular space] + octadecenoate [extracellular space] -> PPi [cytosol] + H+ [cytosol] + AMP [cytosol] + Octadecenoyl-CoA [cytosol]
   Genes: HFBJIN_10905

26. fatty-acid-CoA ligase (hexanoate transport via vectoral Co-A coupling), EC 6.2.1.3
   ATP [cytosol] + CoA [cytosol] + H+ [extracellular space] + Hexanoate [extracellular space] -> PPi [cytosol] + 2 H+ [cytosol] + AMP [cytosol] + Hexanoyl-CoA [cytosol]
   Genes: HFBJIN_10905

27. fatty-acid-CoA ligase (octanoate transport via vectoral Co-A coupling), EC 6.2.1.3
   ATP [cytosol] + CoA [cytosol] + H+ [extracellular space] + octanoate [extracellular space] -> PPi [cytosol] + 2 H+ [cytosol] + AMP [cytosol] + Octanoyl-CoA [cytosol]
   Genes: HFBJIN_10905

28. octanoyl-CoA ligase, EC 6.2.1.3
   ATP + CoA + octanoate -> PPi + H+ + AMP + Octanoyl-CoA  (cytosol)
   Genes: HFBJIN_10905
   MetaNetX MNXR99205

29. fatty-acid--CoA ligase (octadecynoate), EC 6.2.1.3
   ATP + CoA + octadecynoate -> PPi + AMP + Octadecynoyl-CoA  (cytosol)
   Genes: HFBJIN_10905

30. fatty-acid--CoA ligase (Iso-C16:1), EC 6.2.1.3
   ATP + CoA + Fatty acid (Iso-C16:1) <-> PPi + H+ + AMP + Iso-C16:1 CoA  (cytosol)
   Genes: HFBJIN_10905

31. fatty-acid--CoA ligase (anteiso-C17:1), EC 6.2.1.3
   ATP + CoA + Fatty acid (Anteiso-C17:1) <-> PPi + H+ + AMP + Anteiso-C17:1 CoA  (cytosol)
   Genes: HFBJIN_10905

32. fatty-acid--CoA ligase (Iso-C17:1), EC 6.2.1.3
   ATP + CoA + Fatty acid (Iso-C17:1) <-> PPi + H+ + AMP + Iso-C17:1 CoA  (cytosol)
   Genes: HFBJIN_10905

33. fatty-acid--CoA ligase (Iso-C14:0), EC 6.2.1.3
   ATP + CoA + fa1 -> PPi + AMP + Iso-C14:0 CoA  (cytosol)
   Genes: HFBJIN_10905

34. fatty-acid--CoA ligase (anteiso-C15:0), EC 6.2.1.3
   ATP + CoA + fa4 -> PPi + AMP + Anteiso-C15:0 CoA  (cytosol)
   Genes: HFBJIN_10905

35. fatty-acid--CoA ligase (Iso-C15:0), EC 6.2.1.3
   ATP + CoA + fa3 -> PPi + AMP + Iso-C15:0 CoA  (cytosol)
   Genes: HFBJIN_10905

36. fatty-acid--CoA ligase (Iso-C16:0), EC 6.2.1.3
   ATP + CoA + fa6 -> PPi + AMP + Iso-C16:0 CoA  (cytosol)
   Genes: HFBJIN_10905

37. fatty-acid--CoA ligase (Iso-C17:0), EC 6.2.1.3
   ATP + CoA + fa11 -> PPi + AMP + Iso-C17:0 CoA  (cytosol)
   Genes: HFBJIN_10905

38. Icosanoyl-CoA hydrolase, EC 3.1.2.2
   H2O + Icosanoyl-CoA -> 2 H+ + CoA + Arachidic acid  (cytosol)
   KEGG R08175; MetaNetX MNXR111749

39. Oleoyl-CoA hydrolase, EC 3.1.2.2
   H2O + Oleoyl-CoA -> H+ + CoA + Oleate  (cytosol)
   KEGG R08176; MetaNetX MNXR111750

40. acyl coa transferase (c18:1(c9)), EC 6.2.1.3
   ATP + CoA + Oleate -> PPi + H+ + AMP + cis-octadec-9-enoyl-coa  (cytosol)
   Genes: HFBJIN_10905
   MetaNetX MNXR122919

41. Linoleoyl-CoA hydrolase, EC 3.1.2.2
   H2O + Linoleoyl-CoA -> 2 H+ + CoA + Linoleate  (cytosol)
   KEGG R08177; MetaNetX MNXR99136

42. rxn11713, EC 3.1.2.2
   H2O + alpha-Linolenoyl-CoA -> 2 H+ + CoA + Linolenate  (cytosol)
   KEGG R08178; MetaNetX MNXR99138

43. rxn11714, EC 3.1.2.2
   H2O + (5Z,8Z,11Z,14Z,17Z)-Icosapentaenoyl-CoA -> 2 H+ + CoA + Eicosapentaenoic acid  (cytosol)
   KEGG R08179; MetaNetX MNXR111751

44. rxn11715, EC 3.1.2.2
   H2O + (4Z,7Z,10Z,13Z,16Z,19Z)-Docosahexaenoyl-CoA -> 2 H+ + CoA + Docosahexaenoic acid  (cytosol)
   KEGG R08180; MetaNetX MNXR111752

45. rxn11716, EC 3.1.2.2
   H2O + gamma-Linolenoyl-CoA -> 2 H+ + CoA + Gamolenic acid  (cytosol)
   KEGG R08181; MetaNetX MNXR111753

46. rxn11717, EC 3.1.2.2
   H2O + 8,11,14-Icosatrienoyl-CoA -> 2 H+ + CoA + 8,11,14-Icosatrienoate  (cytosol)
   KEGG R08182; MetaNetX MNXR111754

47. rxn11718, EC 3.1.2.2
   H2O + Arachidonyl-CoA -> 2 H+ + CoA + Arachidonate  (cytosol)
   KEGG R08183; MetaNetX MNXR111755

Subsystem: cutin biosynthesis